Pathway: Sulfur cycle - Aphis gossypii (cotton aphid)
KEGG pathway ags01320
Organism: Aphis gossypii (cotton aphid) (Eukaryotes > Animals > Insects > other Insecta)
Genes are placed on KEGG's reference pathway by orthology. The organism may not use every step.
Class: Pathway map

Sulfur is one of the six most common chemical elements CHNOPS that constitute living organisms. This map shows a biogeochemical cycle of sulfur compounds and how different microorganisms are responsible for chemical transformations under different environments including atmospheric, hydrospheric and lithospheric environments. Details of chemical reactions and responsible enzymes are shown in map00920 for Sulfur metabolism. Here chemical transformations are represented by KEGG modules, including sulfur reduction from elemental sulfur to hydrogen sulfide by sulfur-reducing bacteria and archaea, sulfide oxidation from hydrogen sulfide to elemental sulfur by sulfur-oxidizing phototrophs, sulfur oxidataion from thiosulfate to sulfate by sulfur-oxidizing chemotrophs, dissimilatory sulfate reduction by sulfate-reducing bacteria and archaea, and assimilatory sulfate reduction by both prokaryotes and eukaryotes excluding animals.

## Reactions
* Sulfate => Adenylyl sulfate. ATP + Sulfate <=> Diphosphate + Adenylyl sulfate (R00529, EC 2.7.7.4). Catalysed by 3'-phosphoadenosine 5'-phosphosulfate synthase: Papss (114129623).
* Adenylyl sulfate => 3'-Phosphoadenylyl sulfate. ATP + Adenylyl sulfate <=> ADP + 3'-Phosphoadenylyl sulfate (R00509, EC 2.7.1.25). Catalysed by 3'-phosphoadenosine 5'-phosphosulfate synthase: Papss.
